agita_genomic (mishakula-group/Dechloromonas_agitata_GSM): diethylphosphate degradation
Organism: an organism or community that the file does not name
4 reactions and 1 gene.

- H2O-c0 + Glycerone-phosphate-c0 => Phosphate-c0 + Glycerone-c0 in the cytosol. Glycerone phosphate phosphohydrolase (EC 3.1.3.2), encoded by NZ_KI912532_1_2383182_2383916.
- H2O-c0 + Thiamine phosphate-c0 => Phosphate-c0 + Thiamin-c0 in the cytosol. thiamin monophosphate phosphohydrolase (EC 3.1.3.2), encoded by NZ_KI912532_1_2383182_2383916.
- 3 H2O-c0 + 7,8-Dihydroneopterin 3'-triphosphate-c0 => 3 Phosphate-c0 + 2 H+-c0 + Dihydroneopterin-c0 in the cytosol. 2-Amino-4-hydroxy-6-(erythro-1,2,3-trihydroxypropyl) dihydropteridine triphosphate phosphohydrolase (alkaline optimum) (EC 3.1.3.2, 3.1.3.1), encoded by NZ_KI912532_1_2383182_2383916.
- H2O-c0 + ethylphosphate => Phosphate-c0 + Ethanol-c0 in the cytosol. alkaline phosphatase (EC 3.1.3.2, 3.1.3.1), encoded by NZ_KI912532_1_2383182_2383916.